# 2-Acyl-sn-glycero-3-phosphoethanolamine (N-C18:0) metabolism (SMP0685625)

Organism: Haemophilus parainfluenzae
Category: Metabolite Pathway / Metabolic
Propagated by homology from SMP0653520

## Summary
The metabolism of 1-Acyl-sn-glycero-3-phosphoethanolamine compounds represents a tightly coordinated sequence of biosynthetic and degradative processes that connect lipid metabolism with central carbon pathways such as glycolysis. The pathway typically begins with the formation of glycerol 3-phosphate, generated through the NADPH-dependent reduction of dihydroxyacetone phosphate (DHAP) by glycerol-3-phosphate dehydrogenase, linking the lipid pathway to glycolytic intermediates. This glycerol 3-phosphate then serves as a foundational scaffold for phospholipid biosynthesis. In the first acylation step, glycerol-3-phosphate acyltransferase transfers an acyl group from a corresponding acyl-CoA (such as lauroyl-, myristoyl-, or palmitoyl-CoA) to the sn-1 position, producing a lysophosphatidic acid (LysoPA) species. A second acyl chain, typically unsaturated, is added at the sn-2 position by 1-acylglycerol-3-phosphate O-acyltransferase, forming a fully acylated phosphatidic acid (PA). This PA is then activated by CDP-diglyceride synthetase using cytidine triphosphate (CTP) to yield CDP-diacylglycerol (CDP-DG), a key intermediate in the biosynthesis of phospholipids. Through the action of phosphatidylserine synthase, L-serine is incorporated to form phosphatidylserine (PS), which is subsequently decarboxylated by phosphatidylserine decarboxylase to produce phosphatidylethanolamine (PE). This PE can then undergo N-acylation of its ethanolamine headgroup, catalyzed by phospholipase A1, which transfers an additional acyl group (often saturated) from an acyl-CoA to form 1-Acyl-sn-glycero-3-phosphoethanolamine (N-acyl-PE). At this point, the N-acyl-PE molecule may function as a membrane-associated signaling or structural lipid. However, it can also be routed back into central metabolism. Glycerophosphoryl diester phosphodiesterase hydrolyzes the compound to yield 1-acyl-sn-glycerol 3-phosphate, ethanolamine, and a proton. The liberated ethanolamine is further catabolized by ethanolamine ammonia-lyase, which converts it into acetaldehyde and ammonia. Acetaldehyde is then oxidized by acetaldehyde dehydrogenase in the presence of NAD⁺ and Coenzyme A to form acetyl-CoA, a core metabolic intermediate that feeds directly into the TCA cycle or glycolysis via the acetyl-CoA.